One subsystem of AGORA 1.03 Bifidobacterium bifidum NCIMB 41171, a genome-scale metabolic model of Bifidobacterium bifidum NCIMB 41171: 3 reactions and 2 genes.

- ATP + D-glycerate => 3-Phospho-D-glycerate + ADP + H+ in the cytosol. ATP:(R)-Glycerate 3-Phosphotransferase Ec:2.7.1.31, encoded by 398513.5.peg.1689.
- Isocitrate + NADP+ <=> oxalatosuccinate(3-) + H+ + NADPH in the cytosol. Isocitrate:NADP+ Oxidoreductase (Decarboxylating) Ec:1.1.1.42, encoded by 398513.5.peg.500.
- oxalatosuccinate(3-) + H+ => 2-Oxoglutarate + CO2 in the cytosol. Oxalosuccinate:NADP+ Oxidoreductase (Decarboxylating) Ec:1.1.1.42, encoded by 398513.5.peg.500.

Subsystem: Unassigned